# Cardiolipin Biosynthesis CL(i-14:0/a-13:0/18:2(9Z,11Z)/i-19:0)[rac] (SMP0358176, PW363978)

Organism: Homo sapiens
Category: Metabolite Pathway / Metabolic

## Summary
Cardiolipin (CL) is an important component of the inner mitochondrial membrane where it constitutes about 20% of the total lipid composition. It is essential for the optimal function of numerous enzymes that are involved in mitochondrial energy metabolism (Wikipedia). Cardiolipin biosynthesis occurs mainly in the mitochondria, but there also exists an alternative synthesis route for CDP-diacylglycerol that takes place in the endoplasmic reticulum. This second route may supplement this pathway. All membrane-localized enzymes are coloured dark green in the image. First, dihydroxyacetone phosphate (or glycerone phosphate) from glycolysis is used by the cytosolic enzyme glycerol-3-phosphate dehydrogenase [NAD(+)] to synthesize sn-glycerol 3-phosphate. Second, the mitochondrial outer membrane enzyme glycerol-3-phosphate acyltransferase esterifies an acyl-group to the sn-1 position of sn-glycerol 3-phosphate to form 1-acyl-sn-glycerol 3-phosphate (lysophosphatidic acid or LPA). Third, the enzyme 1-acyl-sn-glycerol-3-phosphate acyltransferase converts LPA into phosphatidic acid (PA or 1,2-diacyl-sn-glycerol 3-phosphate) by esterifying an acyl-group to the sn-2 position of the glycerol backbone. PA is then transferred to the inner mitochondrial membrane to continue cardiolipin synthesis. Fourth, magnesium-dependent phosphatidate cytidylyltransferase catalyzes the conversion of PA into CDP-diacylglycerol. Fifth, CDP-diacylglycerol--glycerol-3-phosphate 3-phosphatidyltransferase synthesizes phosphatidylglycerophosphate (PGP). Sixth, phosphatidylglycerophosphatase and protein-tyrosine phosphatase dephosphorylates PGP to form phosphatidylglycerol (PG). Last, cardiolipin synthase catalyzes the synthesis of cardiolipin by transferring a phosphatidyl group from a second CDP-diacylglycerol to PG. It requires a divalent metal cation cofactor.

## Reactions among these elements
1. Dihydroxyacetone phosphate + NADH => Glycerol 3-phosphate + NAD; catalysed by Glycerol-3-phosphate dehydrogenase [NAD(+)], cytoplasmic (GPD1)
2. Isotetradecanoyl-CoA + Glycerol 3-phosphate => Coenzyme A + LysoPA(i-14:0/0:0); catalysed by Glycerol-3-phosphate acyltransferase (GPAM)
3. LysoPA(i-14:0/0:0) + Anteisotridecanoyl-CoA => PA(i-14:0/a-13:0) + Coenzyme A; catalysed by 1-Acyl-sn-glycerol-3-phosphate acyltransferase epsilon (AGPAT5)
4. Cytidine triphosphate + PA(i-14:0/a-13:0) => Pyrophosphate + CDP-DG(i-14:0/a-13:0); catalysed by Phosphatidate cytidylyltransferase 2 (CDS2)
5. CDP-DG(i-14:0/a-13:0) + Glycerol 3-phosphate => PGP(i-14:0/a-13:0) + Cytidine monophosphate; catalysed by CDP-diacylglycerol--glycerol-3-phosphate 3-phosphatidyltransferase, mitochondrial (PGS1)

## Proteins
Glycerol-3-phosphate dehydrogenase [NAD(+)], cytoplasmic (GPD1, P21695); 1-Acyl-sn-glycerol-3-phosphate acyltransferase epsilon (AGPAT5, Q9NUQ2); Phosphatidate cytidylyltransferase 2 (CDS2, O95674); CDP-diacylglycerol--glycerol-3-phosphate 3-phosphatidyltransferase, mitochondrial (PGS1, Q32NB8); Phosphatidylglycerophosphatase and protein-tyrosine phosphatase 1 (PTPMT1, Q8WUK0); Cardiolipin synthase (CRLS1, Q9UJA2); Glycerol-3-phosphate acyltransferase

## Genes in the diagram
GPAM

## Metabolites
Anteisotridecanoyl-CoA; CDP-DG(18:2(9Z,11Z)/i-19:0); CDP-DG(i-14:0/a-13:0); Coenzyme A; Cytidine monophosphate; Cytidine triphosphate; Dihydroxyacetone phosphate; Glycerol 3-phosphate; Hydrogen Ion; Isotetradecanoyl-CoA; LysoPA(i-14:0/0:0); NAD; NADH; PA(i-14:0/a-13:0); PG(16:0/16:0); PGP(i-14:0/a-13:0); Phosphate; Pyrophosphate; Water

## References
PMID 16678169, PMID 21173190, PMID 22409430, PMID 18238778, PMID 24549054, PMID 7772607, PMID 14702039, PMID 17974005